model_acaldus_new (ruirnunes/MicrobialCommunity): Pentose and glucuronate interconversions
Organism: an organism or community that the file does not name
3 reactions and 5 genes.

1. UTP + D-Glucose 1-phosphate <=> Diphosphate + UDP-glucose (R00289__in), EC 2.7.7.64, 2.7.7.9
   D-Glucose 1-phosphate + UTP ⇌ Diphosphate + UDP-glucose  (inside)
   Genes: AEK57043

2. UDP-glucose + H2O + 2 NAD+ <=> UDP-glucuronate + 2 NADH + 2 H+ (R00286__in), EC 1.1.1.22
   H2O + 2 NAD+ + UDP-glucose ⇌ 2 H+ + 2 NADH + UDP-glucuronate  (inside)
   Genes: AEK57425 or AEK57427 or AEK58942

3. D-Ribulose 5-phosphate <=> D-Xylulose 5-phosphate (R01529__in), EC 5.1.3.1
   D-Ribulose 5-phosphate ⇌ D-Xylulose 5-phosphate  (inside)
   Genes: AEK56728

Genes: AEK57043, AEK57425, AEK57427, AEK58942, AEK56728